One subsystem of . (ModelSEED/MicrobiomeNotebooks), a genome-scale metabolic model of Dorea formicigenerans ATCC 27755: 21 reactions and 18 genes.
The model file names no subsystems; reactions are grouped by the subsystem or pathway that their identifiers have in BiGG, VMH, KEGG or MetaCyc, so a group may be only a fragment of its pathway.

- Acetyl-CoA + L-Serine → CoA + O-Acetyl-L-serine in the cytosol. acetyl-CoA:L-serine O-acetyltransferase (EC 2.3.1.30), encoded by PEIHBN_06640.
- H2S + O-Acetyl-L-serine → Acetate + L-Cysteine in the cytosol. O3-acetyl-L-serine:hydrogen-sulfide 2-amino-2-carboxyethyltransferase (EC 2.5.1.47, 2.5.1.65), encoded by PEIHBN_10700.
- L-Cysteine + O-Acetyl-L-homoserine ⇌ Acetate + H+ + Cystathionine in the cytosol. O-Acetyl-L-homoserine succinate-lyase (adding cysteine) (EC 2.5.1.48), encoded by PEIHBN_07720.
- 2-Oxoglutarate + L-Cysteine ⇌ L-Glutamate + Mercaptopyruvate in the cytosol. L-Cysteine:2-oxoglutarate aminotransferase (EC 2.6.1.1, 2.6.1.3), encoded by PEIHBN_00595 or PEIHBN_06685 or PEIHBN_11140.
- 2-Oxoglutarate + L-Cysteate ⇌ L-Glutamate + 3-Sulfopyruvate in the cytosol. L-Cysteate:2-oxoglutarate aminotransferase (EC 2.6.1.1), encoded by PEIHBN_00595 or PEIHBN_06685 or PEIHBN_11140.
- L-Cysteine + O-Succinyl-L-homoserine → Succinate + H+ + (2R)-2-azaniumyl-4-{[(2R)-2-azaniumyl-2-carboxylatoethyl]sulfanyl}butanoate in the cytosol. O-Succinyl-L-homoserine succinate-lyase (adding cysteine) (EC 2.5.1.48, 4.2.99.9), encoded by PEIHBN_07720 or PEIHBN_02815 or PEIHBN_04560 or PEIHBN_07895.
- L-Cysteine + O-Acetyl-L-homoserine → Acetate + H+ + (2R)-2-azaniumyl-4-{[(2R)-2-azaniumyl-2-carboxylatoethyl]sulfanyl}butanoate in the cytosol. RXN-721, encoded by PEIHBN_07720.
- H2S2O3 + O-Acetyl-L-homoserine + trdrd → Acetate + H+ + Sulfite + Homocysteine + trdox in the cytosol. O-acetyl-L-homoserine acetate-lyase (L-homocysteine forming), encoded by PEIHBN_02815 or PEIHBN_04560 or PEIHBN_07895.
- Homocysteine + 5-Methyltetrahydropteroyltri-L-glutamate ⇌ L-Methionine + Tetrahydropteroyltri-L-glutamate in the cytosol. 5-Methyltetrahydropteroyltri-L-glutamate:L-homocysteine S-methyltransferase (EC 2.1.1.14), encoded by PEIHBN_04645 or PEIHBN_04690 or PEIHBN_10105.
- H2O + ATP + L-Methionine → Phosphate + PPi + S-Adenosyl-L-methionine + H+ in the cytosol. ATP:L-methionine S-adenosyltransferase (EC 2.5.1.6), encoded by PEIHBN_00700.
- S-Adenosyl-L-methionine + H+ → CO2 + S-Adenosylmethioninamine in the cytosol. S-adenosyl-L-methionine carboxy-lyase [(5-deoxy-5-adenosyl)(3-aminopropyl)methylsulfonium-forming] (EC 4.1.1.50), no gene assigned.
- S-Adenosylmethioninamine + Putrescine → H+ + 5-Methylthioadenosine + Spermidine in the cytosol. S-Adenosylmethioninamine:putrescine 3-aminopropyltransferase (EC 2.5.1.16), no gene assigned.
- H2O + 5-Methylthioadenosine ⇌ Adenine + 5-Methylthio-D-ribose in the cytosol. Methylthioadenosine methylthioribohydrolase (EC 3.2.2.16, 3.2.2.9), encoded by PEIHBN_14600 and PEIHBN_14600.
- H2O + S-Adenosyl-homocysteine ⇌ Adenine + S-Ribosylhomocysteine in the cytosol. S-Adenosyl-L-homocysteine homocysteinylribohydrolase (EC 3.2.2.9), encoded by PEIHBN_14600.
- S-Ribosylhomocysteine → Homocysteine + N-(3-Oxododecanoyl)homoserine lactone in the cytosol. S-(5-deoxy-D-ribos-5-yl)-L-homocysteine homocysteine-lyase[(4S)-4,5-dihydroxypentan-2,3-dione-forming] (EC 4.4.1.21), encoded by PEIHBN_06835.
- Homocysteine + 5-Methyltetrahydrofolate ⇌ L-Methionine + Tetrahydrofolate in the cytosol. 5-Methyltetrahydrofolate:L-homocysteine S-methyltransferase (EC 2.1.1.13), encoded by PEIHBN_08385 or PEIHBN_08390.
- H+ + 5-Methylthioadenosine + 1-Aminocyclopropane-1-carboxylate → S-Adenosyl-L-methionine in the cytosol. S-adenosyl-L-methionine methylthioadenosine-lyase (1-aminocyclopropane-1-carboxylate-forming) (EC 4.4.1.14), no gene assigned.
- H2S + O-Acetyl-L-homoserine → Acetate + Homocysteine in the cytosol. O-acetyl-L-homoserine:hydrogen sulfide S-(3-amino-3-carboxypropyl)transferase (EC 2.5.1.49, 4.2.99.10), encoded by PEIHBN_02815 or PEIHBN_04560 or PEIHBN_07895.
- Succinyl-CoA + L-Homoserine → CoA + O-Succinyl-L-homoserine in the cytosol. Succinyl-CoA:L-homoserine O-succinyltransferase (EC 2.3.1.46), encoded by PEIHBN_06745.
- H2S + O-Succinyl-L-homoserine → Succinate + Homocysteine in the cytosol. O4-succinyl-L-homoserine:hydrogen sulfide S-(3-amino-3-carboxypropyl)transferase (EC 2.5.1.-, 2.5.1.48), encoded by PEIHBN_07720 or PEIHBN_02815 or PEIHBN_04560 or PEIHBN_07895.
- H2O + O-Succinyl-L-homoserine → NH3 + Succinate + H+ + 2-Oxobutyrate in the cytosol. O-Succinyl-L-homoserine succinate-lyase (deaminating; 2-oxobutanoate-forming) (EC 2.5.1.48, 4.3.1.-), encoded by PEIHBN_07720.

Subsystem: Cysteine and methionine metabolism